Fatty acid synthesis in an organism or community that the file does not name
Subsystem of SRR9220676.asm1 (Gibbons-Lab/2021_microbiome_course_data), a genome-scale metabolic model of an organism or community that the file does not name. It holds 4 reactions and 6 genes.
The model file names no subsystems; reactions are grouped by the subsystem or pathway that their identifiers have in BiGG, VMH, KEGG or MetaCyc, so a group may be only a fragment of its pathway.

- Dodecanoyl-ACP (n-C12:0ACP) + 2 H+ + Malonyl-[acyl-carrier protein] + NADPH => Acyl carrier protein + CO2 + H2O + NADP+ + Cis-tetradec-7-enoyl-[acyl-carrier protein] (n-C14:1) in the cytosol. Fatty acid biosynthesis (n-C14:1), encoded by (k141_121_26 and k141_121_27 and k141_121_29) or (k141_121_26 and k141_121_27 and k141_121_28 and k141_121_29).
- Acetyl-CoA + 23 H+ + 8 Malonyl CoA + 16 NADPH => 8 CO2 + 9 CoA + 7 H2O + 16 NADP+ + Octadecanoate (n-C18:0) in the cytosol. B-ketoacyl synthetase (octadecanoate) (EC 2.3.1.41), encoded by (k141_121_24 and k141_121_27 and k141_121_28 and k141_121_29) or (k141_121_24 and k141_121_27 and k141_121_28 and k141_121_29 and k141_121_31).
- Acetyl-CoA + 22 H+ + 8 Malonyl CoA + 15 NADPH => 8 CO2 + 9 CoA + 7 H2O + 15 NADP+ + Octadecenoate (n-C18:1) in the cytosol. B-ketoacyl synthetase (n-C18:1), encoded by (k141_121_24 and k141_121_27 and k141_121_28 and k141_121_29) or (k141_121_24 and k141_121_27 and k141_121_28 and k141_121_29 and k141_121_31).
- Acetyl-CoA + 19 H+ + 7 Malonyl CoA + 13 NADPH => 7 CO2 + 8 CoA + 6 H2O + Hexadecenoate (n-C16:1) + 13 NADP+ in the cytosol. B-ketoacyl synthetase (n-C16:1), encoded by (k141_121_24 and k141_121_27 and k141_121_28 and k141_121_29) or (k141_121_24 and k141_121_27 and k141_121_28 and k141_121_29 and k141_121_31).

Genes: k141_121_26, k141_121_27, k141_121_29, k141_121_28, k141_121_24, k141_121_31